One subsystem of EMBL GEMs Lactobacillus frumenti DSM 13145, a genome-scale metabolic model of Lactobacillus frumenti DSM 13145: 9 reactions and 5 genes.
The model file names no subsystems; reactions are grouped by the subsystem or pathway that their identifiers have in BiGG, VMH, KEGG or MetaCyc, so a group may be only a fragment of its pathway.

reaction | equation | compartment | EC | gene rule | PMID
Formate-tetrahydrofolate ligase | ATP + Formate + 5,6,7,8-Tetrahydrofolate -> 10-Formyltetrahydrofolate + ADP + Phosphate | cytosol | 6.3.4.3 | WP_057748339.1 or WP_057751221.1 | -
Methenyltetrahydrofolate cyclohydrolase | H2O + 5,10-Methenyltetrahydrofolate <-> 10-Formyltetrahydrofolate + H+ | cytosol | 3.5.4.9 | WP_057748339.1 or WP_057751221.1 | -
Glycolaldehyde dehydrogenase | Glycolaldehyde + H2O + NAD+ -> Glycolate + 2 H+ + NADH | cytosol | 1.2.1.21 | - | -
2-amino-4-hydroxy-6-hydroxymethyldihydropteridine diphosphokinase | ATP + 2 Amino 4 hydroxy 6 hydroxymethyl 7 8 dihydropteridine -> AMP + H+ + 2 Amino 4 hydroxy 6 hydroxymethyl 7 8 dihydropteridine diphosphate | cytosol | - | WP_057752063.1 | -
Dihydropteroate synthase | 4-Aminobenzoate + 2 Amino 4 hydroxy 6 hydroxymethyl 7 8 dihydropteridine diphosphate -> Dihydropteroate + Diphosphate | cytosol | 2.5.1.15 | WP_057751866.1 | -
Methylenetetrahydrofolate dehydrogenase (NADP) | 5,10-Methylenetetrahydrofolate + NADP+ <-> 5,10-Methenyltetrahydrofolate + NADPH | cytosol | 1.5.1.5 | WP_057751221.1 | -
Methylenetetrahydrofolate dehydrogenase  NAD | 5,10-Methylenetetrahydrofolate + NAD+ -> 5,10-Methenyltetrahydrofolate + NADH | cytosol | 1.5.1.15 | WP_057751221.1 | -
Dihydrofolate reductase | 7,8-Dihydrofolate + NADP+ <-> NADPH + Folate | cytosol | - | WP_057750571.1 | -
Folate reductase | NADPH + Folate -> 7,8-Dihydrofolate + NADP+ | cytosol | 1.5.1.3 | - | -

Genes: WP_057750571.1, WP_057751866.1, WP_057748339.1, WP_057751221.1, WP_057752063.1

Subsystem: Folate Metabolism